Squalene and cholesterol synthesis in Streptococcus agalactiae GB00555
Subsystem of AGORA2 Streptococcus agalactiae GB00555, a genome-scale metabolic model of Streptococcus agalactiae GB00555, version 2.01. It holds 7 reactions and 14 genes.

1. (2E,6E)-farnesyl-diphosphate diphosphate-lyase(alpha-farnesene-forming)
   Farnesyl diphosphate <=> alpha-Farnesene + Diphosphate  (cytosol)
   Genes: SAG0328_RS116955 or WP_001269904.1

2. Hydroxymethylglutaryl CoA reductase (ir), EC 1.1.1.88
   2 H+ + Hydroxymethylglutaryl-CoA + 2 NADH => CoA + (R)-mevalonate + 2 NAD+  (cytosol)
   Genes: SAG0328_RS117255

3. Mevalonate Kinase (ATP) Cytosol
   ATP + (R)-mevalonate => (R)-5-phosphonatomevalonate(3-) + ADP + H+  (cytosol)
   Genes: (SAG0328_RS117215 or WP_000659719.1) or (WP_000164273.1 or SAG0328_RS116020)

4. Phosphomevalonate Kinase, Cytosol
   (R)-5-phosphonatomevalonate(3-) + ATP => (R)-5-Diphosphomevalonate + ADP  (cytosol)
   Genes: SAG0328_RS117225 or WP_000241520.1

5. Diphosphomevalonate Decarboxylase, Cytosol
   (R)-5-Diphosphomevalonate + ATP => ADP + CO2 + Isopentenyl diphosphate + phosphate  (cytosol)
   Genes: SAG0328_RS117220 or WP_000348826.1

6. Isopentenyl-Diphosphate D-Isomerase, EC 5.3.3.2
   Isopentenyl diphosphate <=> Dimethylallyl diphosphate  (cytosol)
   Genes: SAG0328_RS117230

7. Hydroxymethylglutaryl CoA synthase, EC 2.3.3.10
   CoA + H+ + Hydroxymethylglutaryl-CoA <=> Acetoacetyl-CoA + Acetyl-CoA + H2O  (cytosol)
   Genes: SAG0328_RS117260 or WP_001244949.1

Genes: SAG0328_RS117220, WP_000348826.1, SAG0328_RS116955, WP_001269904.1, SAG0328_RS117255, SAG0328_RS117260, WP_001244949.1, SAG0328_RS117230, SAG0328_RS117215, WP_000659719.1, WP_000164273.1, SAG0328_RS116020, SAG0328_RS117225, WP_000241520.1